. (ModelSEED/MicrobiomeNotebooks): Glyoxylate and dicarboxylate metabolism
Organism: an organism or community that the file does not name
7 reactions and 6 genes.
The model file names no subsystems; reactions are grouped by the subsystem or pathway that their identifiers have in BiGG, VMH, KEGG or MetaCyc, so a group may be only a fragment of its pathway.

reaction | equation | compartment | EC | gene rule | PMID
glycolaldehyde:NAD+ oxidoreductase | H2O + NAD + Glycolaldehyde => NADH + 2 H+ + Glycolate | cytosol | 1.2.1.21 | NCJBIN_10595 | -
Glycolate:oxygen 2-oxidoreductase | O2 + Glycolate => H2O2 + Glyoxalate | cytosol | 1.1.3.15 | - | -
Glycolate:NADP+ oxidoreductase | NADPH + Glyoxalate + H+ => NADP + Glycolate | cytosol | 1.1.1.26, 1.1.1.79 | NCJBIN_00460 or NCJBIN_00460 | -
Glycolate:NAD+ oxidoreductase | NADH + Glyoxalate + H+ => NAD + Glycolate | cytosol | 1.1.1.26, 1.1.1.29, 1.1.99.14 | NCJBIN_00460 | -
4-hydroxy-2-oxoglutarate glyoxylate-lyase (pyruvate-forming) | 4-Hydroxy-2-oxoglutarate <=> Pyruvate + Glyoxalate | cytosol | 4.1.3.16, 4.1.3.42 | NCJBIN_18285 and NCJBIN_18285 | -
10-Formyltetrahydrofolate amidohydrolase | H2O + 10-Formyltetrahydrofolate => Formate + H+ + Tetrahydrofolate | cytosol | 3.5.1.10 | NCJBIN_21940 | -
2-Phosphoglycolate phosphohydrolase | H2O + 2-Phosphoglycolate => Phosphate + Glycolate | cytosol | 3.1.3.18 | NCJBIN_11595 or NCJBIN_22860 | -